One subsystem of ecoli_k12-draft (kshitijtandon/fisabio-gapseq-workshop), a genome-scale metabolic model of an organism or community that the file does not name: 10 reactions and 8 genes.

1. pyruvate:NAD+ 2-oxidoreductase (CoA-acetylating), EC 1.2.4.1
   Pyruvate + NAD + CoA => CO2 + NADH + Acetyl-CoA  (cytosol)
   Genes: NP_414656.1 or NP_414657.1 or NP_414658.1 or NP_414838.2 or NP_415255.1

2. glycine synthase, EC 1.4.4.2
   NAD + Glycine + Tetrahydrofolate => CO2 + NH3 + NADH + 5-10-Methylenetetrahydrofolate  (cytosol)
   Genes: NP_417379.1 or NP_414658.1 or NP_414838.2 or NP_417381.1

3. Dihydrolipoamide:NAD+ oxidoreductase, EC 1.8.1.4, 1.6.4.3
   NAD + Dihydrolipoamide <=> H+ + NADH + Lipoamide  (cytosol)
   Genes: NP_414658.1 or NP_414838.2

4. 2-oxoadipate dehydrogenase complex, EC 1.2.4.2
   H+ + NAD + CoA + 2-Oxoadipate => CO2 + NADH + Glutaryl-CoA  (cytosol)
   Genes: NP_415254.1 or NP_414658.1 or NP_414838.2 or NP_415255.1

5. S-Aminomethyldihydrolipoylprotein:(6S)-tetrahydrofolate aminomethyltransferase (ammonia-forming), EC 2.1.2.10
   H2O + 5-10-Methenyltetrahydrofolate <=> H+ + 5-Formyltetrahydrofolate  (cytosol)
   Genes: NP_417381.1

6. 2-Oxoglutarate dehydrogenase complex, EC 1.2.4.2
   NAD + 2-Oxoglutarate + CoA => CO2 + NADH + Succinyl-CoA  (cytosol)
   Genes: NP_415254.1 or NP_414658.1 or NP_414838.2 or NP_415255.1

7. enzyme N6-(dihydrolipoyl)lysine:NAD+ oxidoreductase, EC 1.8.1.4, 1.6.4.3
   NAD + Dihydrolipoamide-E <=> H+ + NADH + Enzyme N6-(lipoyl)lysine  (cytosol)
   Genes: NP_414658.1 or NP_414838.2

8. glycine:lipoylprotein oxidoreductase (decarboxylating and acceptor-aminomethylating), EC 1.4.4.2
   H+ + Glycine + Lipoylprotein <=> CO2 + S-Aminomethyldihydrolipoylprotein  (cytosol)
   Genes: NP_417379.1

9. S-aminomethyldihydrolipoylprotein:(6S)-tetrahydrofolate aminomethyltransferase (ammonia-forming), EC 2.1.2.10
   Tetrahydrofolate + S-Aminomethyldihydrolipoylprotein => NH3 + 5-10-Methylenetetrahydrofolate + Dihydrolipolprotein  (cytosol)
   Genes: NP_417381.1

10. dihydrolipoylprotein:NAD+ oxidoreductase, EC 1.8.1.4, 1.6.4.3
   NAD + Dihydrolipolprotein <=> H+ + NADH + Lipoylprotein  (cytosol)
   Genes: NP_414658.1 or NP_414838.2

Subsystem: glycine cleavage